# Microbial metabolism in diverse environments - Hahella sp. KA22 (part 2 of 2)
KEGG pathway hahe01120
Organism: Hahella sp. KA22 (Prokaryotes > Bacteria > other Gammaproteobacteria > Hahella)
Derived from the reference map by orthology, which does not show that the pathway is active here.
Only part of this genome's gene assignments is listed here.

Further reactions
Glycolate <=> Glyoxylate. Glycolate + Oxygen <=> Glyoxylate + Hydrogen peroxide (R00475, EC 1.1.3.15). Catalysed by glycolate dehydrogenase FAD-linked subunit: ENC22_04915; glycolate dehydrogenase FAD-binding subunit: glcE (ENC22_04920); glycolate dehydrogenase iron-sulfur subunit: ENC22_04925.
Glycolate <=> Glyoxylate. Glycolate + Acceptor <=> Glyoxylate + Reduced acceptor (R00476, EC 1.1.99.14). Catalysed by glycolate dehydrogenase FAD-linked subunit: ENC22_04915; glycolate dehydrogenase FAD-binding subunit: glcE; glycolate dehydrogenase iron-sulfur subunit: ENC22_04925.
Glycolate <=> Glyoxylate. Glycolate + NAD+ <=> Glyoxylate + NADH + H+ (R00717, EC 1.1.1.29). Catalysed by glycerate dehydrogenase: ENC22_22960.
Fumarate + Acetoacetate <=> 4-Fumarylacetoacetate. Acetoacetate + Fumarate <=> 4-Fumarylacetoacetate + H2O (R01364, EC 3.7.1.2). Catalysed by fumarylacetoacetate (FAA) hydrolase: ENC22_03950.
(S)-Malate <=> Glyoxylate. (S)-Malate + CoA <=> Acetyl-CoA + H2O + Glyoxylate (R00472, EC 2.3.3.9). Catalysed by malate synthase: ENC22_22345.
Pyruvate <=> Phosphoenolpyruvate. ATP + Pyruvate <=> ADP + Phosphoenolpyruvate (R00200, EC 2.7.1.40). Catalysed by pyruvate kinase: pyk (ENC22_01790).
Phosphonoacetaldehyde <=> Acetaldehyde. Phosphonoacetaldehyde + H2O <=> Acetaldehyde + Orthophosphate (R00747, EC 3.11.1.1). Catalysed by phosphonoacetaldehyde hydrolase: ENC22_15810.
Pyruvate <=> Acetyl-CoA. Pyruvate + CoA + NAD+ <=> Acetyl-CoA + CO2 + NADH + H+ (R00209, EC 1.2.1.104). Catalysed by pyruvate dehydrogenase E1 component: aceE (ENC22_24430); dihydrolipoyl dehydrogenase: ENC22_00720, lpdA (ENC22_03580), lpdA (ENC22_09135); pyruvate dehydrogenase E2 component (dihydrolipoyllysine-residue acetyltransferase): aceF (ENC22_24425).
L-Glutamate <=> L-Glutamine. 2 L-Glutamate + NADP+ <=> L-Glutamine + 2-Oxoglutarate + NADPH + H+ (R00114, EC 1.4.1.13). Catalysed by glutamate synthase (NADPH) large chain: ENC22_25670; glutamate synthase (NADPH) small chain: ENC22_25665.
L-Glutamate <=> 2-Oxoglutarate. L-Glutamate + NAD+ + H2O <=> 2-Oxoglutarate + Ammonia + NADH + H+ (R00243, EC 1.4.1.2). Catalysed by glutamate dehydrogenase: ENC22_08980.
2-Oxoglutarate <=> Succinyl-CoA. 2-Oxoglutarate + CoA + NAD+ <=> Succinyl-CoA + CO2 + NADH + H+ (R08549, EC 1.2.1.105). Catalysed by 2-oxoglutarate dehydrogenase E1 component: ENC22_09125; dihydrolipoyl dehydrogenase: ENC22_00720, lpdA; 2-oxoglutarate dehydrogenase E2 component (dihydrolipoamide succinyltransferase): odhB (ENC22_09130).
L-Glutamate <=> 4-Aminobutanoate. L-Glutamate <=> 4-Aminobutanoate + CO2 (R00261, EC 4.1.1.15). Catalysed by glutamate decarboxylase: panP (ENC22_04130).
5-Aminolevulinate <=> Porphobilinogen. 2 5-Aminolevulinate <=> Porphobilinogen + 2 H2O (R00036, EC 4.2.1.24). Catalysed by porphobilinogen synthase: hemB (ENC22_02625), hemB (ENC22_04170).
Uroporphyrinogen III <=> Precorrin 2. 2 S-Adenosyl-L-methionine + Uroporphyrinogen III <=> 2 S-Adenosyl-L-homocysteine + Precorrin 2 (R03194, EC 2.1.1.107). Catalysed by uroporphyrin-III C-methyltransferase / precorrin-2 dehydrogenase / sirohydrochlorin ferrochelatase: cobA (ENC22_11140).
Precorrin 2 <=> Sirohydrochlorin. Precorrin 2 + NAD+ <=> Sirohydrochlorin + NADH + H+ (R03947, EC 1.3.1.76). Catalysed by uroporphyrin-III C-methyltransferase / precorrin-2 dehydrogenase / sirohydrochlorin ferrochelatase: cobA.
Isocitrate <=> Glyoxylate. Isocitrate <=> Succinate + Glyoxylate (R00479, EC 4.1.3.1). Catalysed by isocitrate/methylisocitrate lyase: aceA.
3-Phospho-D-glycerate <=> 3-Phosphonooxypyruvate. 3-Phospho-D-glycerate + NAD+ <=> 3-Phosphonooxypyruvate + NADH + H+ (R01513, EC 1.1.1.95). Catalysed by D-3-phosphoglycerate dehydrogenase / 2-oxoglutarate reductase: ENC22_10845, ENC22_22380.
Glycerone phosphate <=> Methylglyoxal. Glycerone phosphate <=> Methylglyoxal + Orthophosphate (R01016, EC 4.2.3.3). Catalysed by methylglyoxal synthase: ENC22_10035.
D-Fructose 6-phosphate <=> D-Fructose 1,6-bisphosphate. Diphosphate + D-Fructose 6-phosphate <=> Orthophosphate + D-Fructose 1,6-bisphosphate (R00764, EC 2.7.1.90). Catalysed by ATP-dependent phosphofructokinase / diphosphate-dependent phosphofructokinase: ENC22_04950.
D-Ribose 5-phosphate <=> 5-Phospho-alpha-D-ribose 1-diphosphate. ATP + D-Ribose 5-phosphate <=> AMP + 5-Phospho-alpha-D-ribose 1-diphosphate (R01049, EC 2.7.6.1). Catalysed by ribose-phosphate pyrophosphokinase: ENC22_03770, ENC22_22080, ENC22_22970.
L-Serine <=> O-Acetyl-L-serine. L-Serine + Acetyl-CoA <=> O-Acetyl-L-serine + CoA (R00586, EC 2.3.1.30). Catalysed by serine O-acetyltransferase: ENC22_26610.
L-Serine <=> 5,10-Methylenetetrahydromethanopterin. L-Serine + 5,6,7,8-Tetrahydromethanopterin <=> 5,10-Methylenetetrahydromethanopterin + Glycine + H2O (R09099, EC 2.1.2.1). Catalysed by glycine hydroxymethyltransferase: ENC22_13100, ENC22_25640.
2-Phospho-D-glycerate <=> 3-Phospho-D-glycerate (R01518, EC 5.4.2.11, 5.4.2.12). Catalysed by 2,3-bisphosphoglycerate-independent phosphoglycerate mutase: ENC22_23710; 2,3-bisphosphoglycerate-dependent phosphoglycerate mutase: ENC22_15055.
alpha-D-Glucose 6-phosphate <=> beta-D-Fructose 6-phosphate (R02740, EC 5.3.1.9). Catalysed by glucose-6-phosphate isomerase: ENC22_27105.
Homogentisate <=> 4-Maleylacetoacetate. Homogentisate + Oxygen <=> 4-Maleylacetoacetate (R02519, EC 1.13.11.5). Catalysed by homogentisate 1,2-dioxygenase: ENC22_03955.
4-Maleylacetoacetate <=> 4-Fumarylacetoacetate (R03181, EC 5.2.1.2). Catalysed by maleylacetoacetate isomerase: maiA (ENC22_03945).
S-(Hydroxymethyl)glutathione <=> S-Formylglutathione. S-(Hydroxymethyl)glutathione + NAD+ <=> S-Formylglutathione + NADH + H+ (R06983, EC 1.1.1.284). Catalysed by S-(hydroxymethyl)glutathione dehydrogenase / alcohol dehydrogenase: ENC22_23225.
S-Formylglutathione <=> Formate. S-Formylglutathione + H2O <=> Formate + Glutathione (R00527, EC 3.1.2.12). Catalysed by S-formylglutathione hydrolase: fghA (ENC22_23220).
D-Gluconic acid <=> 6-Phospho-D-gluconate. ATP + D-Gluconic acid <=> ADP + 6-Phospho-D-gluconate (R01737, EC 2.7.1.12). Catalysed by gluconokinase: ENC22_14495.
Ectoine <=> 5-Hydroxyectoine. Ectoine + 2-Oxoglutarate + Oxygen <=> 5-Hydroxyectoine + Succinate + CO2 (R08050, EC 1.14.11.55). Catalysed by ectoine hydroxylase: thpD (ENC22_23015).
3-Hydroxypimeloyl-CoA <=> 3-Oxopimeloyl-CoA. 3-Hydroxypimeloyl-CoA + NAD+ <=> 3-Oxopimeloyl-CoA + NADH + H+ (R05305, EC 1.1.1.35). Catalysed by 3-hydroxyacyl-CoA dehydrogenase / enoyl-CoA hydratase / 3-hydroxybutyryl-CoA epimerase: ENC22_15285, ENC22_20465; 3-hydroxyacyl-CoA dehydrogenase / enoyl-CoA hydratase / 3-hydroxybutyryl-CoA epimerase / enoyl-CoA isomerase: fadB.
3-Oxopimeloyl-CoA <=> Glutaryl-CoA. 3-Oxopimeloyl-CoA + CoA <=> Glutaryl-CoA + Acetyl-CoA (R05586, EC 2.3.1.16). Catalysed by acetyl-CoA acyltransferase: fadA.
Xanthine <=> Urate. Xanthine + NAD+ + H2O <=> Urate + NADH + H+ (R02103, EC 1.17.1.4). Catalysed by xanthine dehydrogenase small subunit: xdhA (ENC22_25160); xanthine dehydrogenase large subunit: xdhB (ENC22_25165).
5-Hydroxyisourate <=> 5-Hydroxy-2-oxo-4-ureido-2,5-dihydro-1H-imidazole-5-carboxylate. 5-Hydroxyisourate + H2O <=> 5-Hydroxy-2-oxo-4-ureido-2,5-dihydro-1H-imidazole-5-carboxylate (R06601, EC 3.5.2.17). Catalysed by 5-hydroxyisourate hydrolase: uraH (ENC22_25190).
5-Hydroxy-2-oxo-4-ureido-2,5-dihydro-1H-imidazole-5-carboxylate <=> (S)-Allantoin. 5-Hydroxy-2-oxo-4-ureido-2,5-dihydro-1H-imidazole-5-carboxylate <=> (S)-Allantoin + CO2 (R06604, EC 4.1.1.97). Catalysed by 2-oxo-4-hydroxy-4-carboxy-5-ureidoimidazoline decarboxylase: uraD (ENC22_25185).
(S)-Allantoin <=> Allantoate. (S)-Allantoin + H2O <=> Allantoate (R02425, EC 3.5.2.5). Catalysed by allantoinase: allB (ENC22_25175).
Allantoate <=> (S)-Ureidoglycolate + Urea. Allantoate + H2O <=> (S)-Ureidoglycolate + Urea (R02422, EC 3.5.3.4). Catalysed by allantoicase: alc (ENC22_25180).
Urea <=> HCO3- + Ammonia. Urea + 2 H2O <=> HCO3- + 2 Ammonia (R13420, EC 3.5.1.5). Catalysed by urease subunit alpha: ureC (ENC22_20080); urease subunit beta: ENC22_20070; urease subunit gamma: ureA (ENC22_20065).
Ammonia <=> L-Glutamine. ATP + L-Glutamate + Ammonia <=> ADP + Orthophosphate + L-Glutamine (R00253, EC 6.3.1.2). Catalysed by glutamine synthetase: ENC22_02945, ENC22_04305, ENC22_27665.
(S)-Ureidoglycine <=> (S)-Ureidoglycolate. (S)-Ureidoglycine + H2O <=> (S)-Ureidoglycolate + Ammonia (R05554, EC 3.5.3.26). Catalysed by (S)-ureidoglycine aminohydrolase: ENC22_24890.
Acrylic acid <=> Acrylamide. Acrylic acid + Ammonia <=> Acrylamide + H2O (R05551, EC 3.5.1.4). Catalysed by amidase: ENC22_29005.
Sulfate <=> Adenylyl sulfate. ADP + Sulfate <=> Orthophosphate + Adenylyl sulfate (R00530, EC 2.7.7.5). Catalysed by sulfate adenylyltransferase (ADP) / ATP adenylyltransferase: ENC22_29145.
3'-Phosphoadenylyl sulfate <=> Adenylyl sulfate. 3'-Phosphoadenylyl sulfate + H2O <=> Adenylyl sulfate + Orthophosphate (R00508, EC 3.1.3.7). Catalysed by 3'(2'), 5'-bisphosphate nucleotidase: cysQ (ENC22_02375).
O-Succinyl-L-homoserine + Hydrogen sulfide <=> L-Homocysteine + Succinate (R01288, EC 2.5.1.-). Catalysed by O-succinylhomoserine sulfhydrylase: ENC22_11110.
Carbamoyl phosphate <=> Ammonia + CO2. ATP + Ammonia + HCO3- <=> ADP + Carbamoyl phosphate + H2O (R00150, EC 2.7.2.2). Catalysed by carbamate kinase: arcC (ENC22_05765).
D-Glucose 1-phosphate <=> UDP-glucose. UTP + D-Glucose 1-phosphate <=> Diphosphate + UDP-glucose (R00289, EC 2.7.7.9). Catalysed by UTP--glucose-1-phosphate uridylyltransferase: galU (ENC22_08405).
UDP-glucose <=> UDP-glucuronate. UDP-glucose + H2O + 2 NAD+ <=> UDP-glucuronate + 2 NADH + 2 H+ (R00286, EC 1.1.1.22). Catalysed by UDPglucose 6-dehydrogenase: ENC22_08200, ENC22_09400.
O-Phospho-L-serine <=> L-Serine. O-Phospho-L-serine + H2O <=> L-Serine + Orthophosphate (R00582, EC 3.1.3.3). Catalysed by phosphoserine phosphatase: serB (ENC22_06120); phosphoserine / homoserine phosphotransferase: thrH (ENC22_18290).
Ethanol <=> Acetaldehyde. Ethanol + NAD+ <=> Acetaldehyde + NADH + H+ (R00754, EC 1.1.1.1). Catalysed by alcohol dehydrogenase: ENC22_07705; S-(hydroxymethyl)glutathione dehydrogenase / alcohol dehydrogenase: ENC22_23225.
D-Fructose 1-phosphate <=> Glycerone phosphate. D-Fructose 1-phosphate <=> Glycerone phosphate + D-Glyceraldehyde (R02568, EC 4.1.2.13). Catalysed by fructose-bisphosphate aldolase, class II: ENC22_22875.
beta-D-Glucose <=> beta-D-Glucose 6-phosphate. ATP + beta-D-Glucose <=> ADP + beta-D-Glucose 6-phosphate (R01600, EC 2.7.1.2). Catalysed by glucokinase: ENC22_01805.
alpha-D-Glucose <=> alpha-D-Glucose 6-phosphate. ATP + alpha-D-Glucose <=> ADP + alpha-D-Glucose 6-phosphate (R01786, EC 2.7.1.2). Catalysed by glucokinase: ENC22_01805.
D-Glucose 1-phosphate <=> alpha-D-Glucose 6-phosphate (R00959, EC 5.4.2.2). Catalysed by phosphomannomutase / phosphoglucomutase: ENC22_04255.
myo-Inositol <=> 2,4,6/3,5-Pentahydroxycyclohexanone. myo-Inositol + NAD+ <=> 2,4,6/3,5-Pentahydroxycyclohexanone + NADH + H+ (R01183, EC 1.1.1.18). Catalysed by myo-inositol 2-dehydrogenase / D-chiro-inositol 1-dehydrogenase: iolG (ENC22_05065).
2,4,6/3,5-Pentahydroxycyclohexanone <=> 3D-3,5/4-Trihydroxycyclohexane-1,2-dione. 2,4,6/3,5-Pentahydroxycyclohexanone <=> 3D-3,5/4-Trihydroxycyclohexane-1,2-dione + H2O (R02782, EC 4.2.1.44). Catalysed by inosose dehydratase: iolE (ENC22_24870).
3D-3,5/4-Trihydroxycyclohexane-1,2-dione <=> 5-Deoxy-D-glucuronate. 3D-3,5/4-Trihydroxycyclohexane-1,2-dione + H2O <=> 5-Deoxy-D-glucuronate (R08603, EC 3.7.1.22). Catalysed by 3D-(3,5/4)-trihydroxycyclohexane-1,2-dione acylhydrolase (decyclizing): iolD (ENC22_24865).
5-Deoxy-D-glucuronate <=> 2-Deoxy-5-keto-D-gluconic acid (R08503, EC 5.3.1.30). Catalysed by 5-deoxy-glucuronate isomerase: iolB (ENC22_05080).
2-Deoxy-5-keto-D-gluconic acid <=> 2-Deoxy-5-keto-D-gluconic acid 6-phosphate. 2-Deoxy-5-keto-D-gluconic acid + ATP <=> 2-Deoxy-5-keto-D-gluconic acid 6-phosphate + ADP (R05661, EC 2.7.1.92). Catalysed by 5-dehydro-2-deoxygluconokinase: iolC (ENC22_24860).
Benzoyl phosphate <=> Benzoate. Benzoyl phosphate + H2O <=> Benzoate + Orthophosphate (R01421, EC 3.6.1.7). Catalysed by acylphosphatase: ENC22_20130.
Pyridoxamine <=> Pyridoxal. Pyridoxamine + H2O + Oxygen <=> Pyridoxal + Ammonia + Hydrogen peroxide (R01710, EC 1.4.3.5). Catalysed by pyridoxamine 5'-phosphate oxidase: pdxH (ENC22_20110).
Pyridoxine <=> Pyridoxal. Pyridoxine + Oxygen <=> Pyridoxal + Hydrogen peroxide (R01711, EC 1.4.3.5). Catalysed by pyridoxamine 5'-phosphate oxidase: pdxH.
L-Homoserine <=> O-Phospho-L-homoserine. ATP + L-Homoserine <=> ADP + O-Phospho-L-homoserine (R01771, EC 2.7.1.39). Catalysed by phosphoserine / homoserine phosphotransferase: thrH; homoserine kinase type II: ENC22_27830.
O-Phospho-L-homoserine <=> L-Threonine. O-Phospho-L-homoserine + H2O <=> L-Threonine + Orthophosphate (R01466, EC 4.2.3.1). Catalysed by threonine synthase: ENC22_21830.
L-Threonine <=> Glycine. L-Threonine <=> Glycine + Acetaldehyde (R00751, EC 4.1.2.48). Catalysed by threonine aldolase: ENC22_03515.
L-Homoserine <=> L-Aspartate 4-semialdehyde. L-Homoserine + NAD+ <=> L-Aspartate 4-semialdehyde + NADH + H+ (R01773, EC 1.1.1.3). Catalysed by homoserine dehydrogenase: ENC22_21835.
L-Homoserine <=> L-Aspartate 4-semialdehyde. L-Homoserine + NADP+ <=> L-Aspartate 4-semialdehyde + NADPH + H+ (R01775, EC 1.1.1.3). Catalysed by homoserine dehydrogenase: ENC22_21835.
Pectate <=> Digalacturonate. Pectate + H2O <=> Digalacturonate + Pectate (R02360, EC 3.2.1.15). Catalysed by polygalacturonase: ENC22_15725.
N-Succinyl-LL-2,6-diaminoheptanedioate <=> LL-2,6-Diaminoheptanedioate. N-Succinyl-LL-2,6-diaminoheptanedioate + H2O <=> Succinate + LL-2,6-Diaminoheptanedioate (R02734, EC 3.5.1.18). Catalysed by succinyl-diaminopimelate desuccinylase: dapE (ENC22_06765).
LL-2,6-Diaminoheptanedioate <=> meso-2,6-Diaminoheptanedioate (R02735, EC 5.1.1.7). Catalysed by diaminopimelate epimerase: ENC22_01395, ENC22_14055.
meso-2,6-Diaminoheptanedioate <=> L-Lysine. meso-2,6-Diaminoheptanedioate <=> L-Lysine + CO2 (R00451, EC 4.1.1.20). Catalysed by diaminopimelate decarboxylase: lysA (ENC22_01390).
3-Hydroxy-3-(4-methylpent-3-en-1-yl)glutaryl-CoA <=> 7-Methyl-3-oxo-6-octenoyl-CoA. 3-Hydroxy-3-(4-methylpent-3-en-1-yl)glutaryl-CoA <=> 7-Methyl-3-oxo-6-octenoyl-CoA + Acetate (R08090, EC 4.1.3.4). Catalysed by hydroxymethylglutaryl-CoA lyase: ENC22_12675.
7-Methyl-3-oxo-6-octenoyl-CoA <=> 5-Methylhex-4-enoyl-CoA + Acetyl-CoA. 7-Methyl-3-oxo-6-octenoyl-CoA + CoA <=> 5-Methylhex-4-enoyl-CoA + Acetyl-CoA (R08091, EC 2.3.1.16). Catalysed by acetyl-CoA acyltransferase: fadA.
(2E)-5-Methylhexa-2,4-dienoyl-CoA <=> 3-Hydroxy-5-methylhex-4-enoyl-CoA. (2E)-5-Methylhexa-2,4-dienoyl-CoA + H2O <=> 3-Hydroxy-5-methylhex-4-enoyl-CoA (R08093, EC 4.2.1.17). Catalysed by 3-hydroxyacyl-CoA dehydrogenase / enoyl-CoA hydratase / 3-hydroxybutyryl-CoA epimerase: ENC22_15285, ENC22_20465; 3-hydroxyacyl-CoA dehydrogenase / enoyl-CoA hydratase / 3-hydroxybutyryl-CoA epimerase / enoyl-CoA isomerase: fadB.
3-Hydroxy-5-methylhex-4-enoyl-CoA <=> 5-Methyl-3-oxo-4-hexenoyl-CoA. 3-Hydroxy-5-methylhex-4-enoyl-CoA + NAD+ <=> 5-Methyl-3-oxo-4-hexenoyl-CoA + NADH + H+ (R08094, EC 1.1.1.35). Catalysed by 3-hydroxyacyl-CoA dehydrogenase / enoyl-CoA hydratase / 3-hydroxybutyryl-CoA epimerase: ENC22_15285, ENC22_20465; 3-hydroxyacyl-CoA dehydrogenase / enoyl-CoA hydratase / 3-hydroxybutyryl-CoA epimerase / enoyl-CoA isomerase: fadB.
5-Methyl-3-oxo-4-hexenoyl-CoA <=> 3-Methylcrotonyl-CoA. 5-Methyl-3-oxo-4-hexenoyl-CoA + CoA <=> 3-Methylcrotonyl-CoA + Acetyl-CoA (R08095, EC 2.3.1.16). Catalysed by acetyl-CoA acyltransferase: fadA.
O-Phospho-L-serine <=> 3-Phosphonooxypyruvate. O-Phospho-L-serine + 2-Oxoglutarate <=> 3-Phosphonooxypyruvate + L-Glutamate (R04173, EC 2.6.1.52). Catalysed by phosphoserine aminotransferase: serC (ENC22_07975).
2,3,4,5-Tetrahydrodipicolinate <=> N-Succinyl-2-L-amino-6-oxoheptanedioate. Succinyl-CoA + 2,3,4,5-Tetrahydrodipicolinate + H2O <=> CoA + N-Succinyl-2-L-amino-6-oxoheptanedioate (R04365, EC 2.3.1.117). Catalysed by 2,3,4,5-tetrahydropyridine-2,6-dicarboxylate N-succinyltransferase: dapD (ENC22_06770).
N-Succinyl-LL-2,6-diaminoheptanedioate <=> N-Succinyl-2-L-amino-6-oxoheptanedioate. N-Succinyl-LL-2,6-diaminoheptanedioate + 2-Oxoglutarate <=> N-Succinyl-2-L-amino-6-oxoheptanedioate + L-Glutamate (R04475, EC 2.6.1.17). Catalysed by acetylornithine/N-succinyldiaminopimelate aminotransferase: ENC22_21910; N-succinyldiaminopimelate aminotransferase: dapC (ENC22_06780).
trans-3-Chloro-2-propene-1-ol <=> trans-3-Chloroallyl aldehyde. trans-3-Chloro-2-propene-1-ol + NAD+ <=> trans-3-Chloroallyl aldehyde + NADH + H+ (R05233, EC 1.1.1.1). Catalysed by alcohol dehydrogenase: ENC22_07705; S-(hydroxymethyl)glutathione dehydrogenase / alcohol dehydrogenase: ENC22_23225.
cis-3-Chloro-2-propene-1-ol <=> cis-3-Chloroallyl aldehyde. cis-3-Chloro-2-propene-1-ol + NAD+ <=> cis-3-Chloroallyl aldehyde + NADH + H+ (R05234, EC 1.1.1.1). Catalysed by alcohol dehydrogenase: ENC22_07705; S-(hydroxymethyl)glutathione dehydrogenase / alcohol dehydrogenase: ENC22_23225.
2-Hydroxy-6-oxoocta-2,4,7-trienoate <=> 2-Hydroxy-2,4-pentadienoate + Acrylic acid. 2-Hydroxy-6-oxoocta-2,4,7-trienoate + H2O <=> 2-Hydroxy-2,4-pentadienoate + Acrylic acid (R05362, EC 3.7.1.9). Catalysed by 2-hydroxymuconate-semialdehyde hydrolase: ENC22_13740.
Benzoylacetyl-CoA <=> Benzoyl-CoA. Benzoylacetyl-CoA + CoA <=> Benzoyl-CoA + Acetyl-CoA (R05506, EC 2.3.1.16). Catalysed by acetyl-CoA acyltransferase: fadA.
Lactoyl-CoA <=> (S)-Lactate. Lactoyl-CoA + Acetate <=> (S)-Lactate + Acetyl-CoA (R05508, EC 2.8.3.1). Catalysed by propionate CoA-transferase: ENC22_19005.
1-Hydroxymethylnaphthalene <=> 1-Naphthaldehyde. 1-Hydroxymethylnaphthalene + NAD+ <=> 1-Naphthaldehyde + NADH + H+ (R06917, EC 1.1.1.1). Catalysed by alcohol dehydrogenase: ENC22_07705; S-(hydroxymethyl)glutathione dehydrogenase / alcohol dehydrogenase: ENC22_23225.
(2-Naphthyl)methanol <=> 2-Naphthaldehyde. (2-Naphthyl)methanol + NAD+ <=> 2-Naphthaldehyde + NADH + H+ (R06927, EC 1.1.1.1). Catalysed by alcohol dehydrogenase: ENC22_07705; S-(hydroxymethyl)glutathione dehydrogenase / alcohol dehydrogenase: ENC22_23225.
2-Phenylacetamide <=> Phenylacetic acid. 2-Phenylacetamide + H2O <=> Phenylacetic acid + Ammonia (R02540, EC 3.5.1.4). Catalysed by amidase: ENC22_29005.
Benzamide <=> Benzoate. Benzamide + H2O <=> Benzoate + Ammonia (R05590, EC 3.5.1.4). Catalysed by amidase: ENC22_29005.
Trinitrotoluene <=> 4-Hydroxylamino-2,6-dinitrotoluene. Trinitrotoluene + 2 NADPH + 2 H+ <=> 4-Hydroxylamino-2,6-dinitrotoluene + 2 NADP+ + H2O (R08014, EC 1.-.-.-). Catalysed by N-ethylmaleimide reductase: ENC22_24790.
Trinitrotoluene <=> 4-Hydroxylamino-2,6-dinitrotoluene. Trinitrotoluene + 2 NADH + 2 H+ <=> 4-Hydroxylamino-2,6-dinitrotoluene + 2 NAD+ + H2O (R08017, EC 1.-.-.-). Catalysed by N-ethylmaleimide reductase: ENC22_24790.
Trinitrotoluene <=> 2-Hydroxylamino-4,6-dinitrotoluene. Trinitrotoluene + 2 NADH + 2 H+ <=> 2-Hydroxylamino-4,6-dinitrotoluene + 2 NAD+ + H2O (R08042, EC 1.-.-.-). Catalysed by N-ethylmaleimide reductase: ENC22_24790.
Citronellate <=> Citronellyl-CoA. Citronellate + CoA + ATP <=> Citronellyl-CoA + AMP + Diphosphate (R08088, EC 6.2.1.-). Catalysed by citronellyl-CoA synthetase: ENC22_05145.
1D-chiro-Inositol <=> 1-Keto-D-chiro-inositol. 1D-chiro-Inositol + NAD+ <=> 1-Keto-D-chiro-inositol + NADH + H+ (R09951, EC 1.1.1.369). Catalysed by myo-inositol 2-dehydrogenase / D-chiro-inositol 1-dehydrogenase: iolG.
1-Keto-D-chiro-inositol <=> 2,4,6/3,5-Pentahydroxycyclohexanone (R09952, EC 5.3.99.11). Catalysed by 2-keto-myo-inositol isomerase: ENC22_24855.
3,24-Dioxocholest-4-en-26-oyl-CoA <=> 3-Oxochol-4-en-24-oyl-CoA. 3,24-Dioxocholest-4-en-26-oyl-CoA + CoA <=> 3-Oxochol-4-en-24-oyl-CoA + Propanoyl-CoA (R13467, EC 2.3.1.16). Catalysed by acetyl-CoA acyltransferase: fadA.
3,22-Dioxochol-4-en-24-oyl-CoA <=> 3-Oxopregnene-20-carboxyl-CoA. 3,22-Dioxochol-4-en-24-oyl-CoA + CoA <=> 3-Oxopregnene-20-carboxyl-CoA + Acetyl-CoA (R13471, EC 2.3.1.16). Catalysed by acetyl-CoA acyltransferase: fadA.
3-[(3aS,4S,5R,7aS)-5-Hydroxy-7a-methyl-1-oxooctahydro-1H-inden-4-yl]-3-oxopropanoyl-CoA <=> (3aS,4S,5R,7aS)-5-Hydroxy-7a-methyl-1-oxooctahydro-1H-indene-4-carboxyl-CoA + Acetyl-CoA. 3-[(3aS,4S,5R,7aS)-5-Hydroxy-7a-methyl-1-oxooctahydro-1H-inden-4-yl]-3-oxopropanoyl-CoA + CoA <=> (3aS,4S,5R,7aS)-5-Hydroxy-7a-methyl-1-oxooctahydro-1H-indene-4-carboxyl-CoA + Acetyl-CoA (R13479, EC 2.3.1.16). Catalysed by acetyl-CoA acyltransferase: fadA.
9-Carboxy-6-methyl-3,7-dioxononanoyl-CoA <=> 7-Carboxy-4-methyl-5-oxoheptanoyl-CoA. 9-Carboxy-6-methyl-3,7-dioxononanoyl-CoA + CoA <=> 7-Carboxy-4-methyl-5-oxoheptanoyl-CoA + Acetyl-CoA (R13483, EC 2.3.1.16). Catalysed by acetyl-CoA acyltransferase: fadA.

Modules complete in this genome
Ectoine biosynthesis, aspartate => ectoine (M00033)
Pentose phosphate pathway, non-oxidative phase, fructose-6P => ribose-5P (M00007)
Entner-Doudoroff pathway, glucose-6P => glyceraldehyde-3P + pyruvate (M00008)
Assimilatory nitrate reduction, nitrate => ammonia (M00531)
Phosphate acetyltransferase-acetate kinase pathway, acetyl-CoA => acetate (M00579)
Methylcitrate cycle (M00982)
